Pyruvate metabolism in an organism or community that the file does not name
Subsystem of Nmb_iTM560 (Fxe/biomodels), a genome-scale metabolic model of an organism or community that the file does not name. It holds 5 reactions and 9 genes.
The model file names no subsystems; reactions are grouped by the subsystem or pathway that their identifiers have in BiGG, VMH, KEGG or MetaCyc, so a group may be only a fragment of its pathway.

1. Acetate kinase, EC 2.7.2.1, 2.7.2.15
   Acetate + ATP C10H12N5O13P3 <=> Acetyl phosphate + ADP C10H12N5O10P2  (cytosol)
   Genes: NMB0435 or NMB1518

2. Phosphotransacetylase, EC 2.3.1.8
   Acetyl-CoA + Phosphate <=> Acetyl phosphate + CoA  (cytosol)
   Genes: NMB0631

3. Acetyl-CoA synthetase, EC 6.2.1.1
   Acetate + ATP C10H12N5O13P3 + CoA => Acetyl-CoA + AMP C10H12N5O7P + Diphosphate  (cytosol)
   Genes: NMB1555

4. Alcohol dehydrogenase (ethanol), EC 1.1.1.1, 1.1.1.71
   Ethanol + NAD+ <=> Acetaldehyde + H+ + NADH  (cytosol)
   Genes: NMB1395 or NMB1304 or NMB0546

5. D-lactate dehydrogenase, EC 1.1.1.28
   D-Lactate + NAD+ => H+ + NADH + Pyruvate  (cytosol)
   Genes: NMB1685 or NMB0997

Genes: NMB0435, NMB1518, NMB1555, NMB1395, NMB1304, NMB0546, NMB1685, NMB0997, NMB0631